Lysine degradation in Actinobacillus succinogenes (strain ATCC 55618 / 130Z)
Subsystem of Path2Models BMID000000140364, a genome-scale metabolic model of Actinobacillus succinogenes (strain ATCC 55618 / 130Z). It holds 6 reactions and 3 genes.
The model assigns no subsystems; reactions are grouped by the KEGG pathway of their KEGG reaction, so a group may be only a fragment of its pathway. Arrows are two-way because the pipeline did not curate directions.

1. 2-Oxoadipate:lipoamde 2-oxidoreductase(decarboxylating and acceptor-succinylating) (MNXR48472_i), EC 1.2.4.2
   2 H(+) + 2-oxoadipate(2-) + Enzyme N6-(lipoyl)lysine <-> CO(2) + [Dihydrolipoyllysine-residue succinyltransferase] S-glutaryldihydrolipoyllysine  (intracellular)
   Genes: Asuc_1567

2. Glutaryl-CoA:dihydrolipoamide S-succinyltransferase (MNXR15077_i), EC 2.3.1.61
   dihydrolipoylprotein + glutaryl-CoA(5-) <-> CoA + [Dihydrolipoyllysine-residue succinyltransferase] S-glutaryldihydrolipoyllysine  (intracellular)
   Genes: Asuc_1566

3. L-Lysine 2,3-aminomutase (MNXR3345_i), EC 5.4.3.2
   L-lysinium(1+) <-> (3S)-3,6-diammoniohexanoate  (intracellular)
   Genes: MetaCyc_GHDX_2188_MONOMER

4. (3S)-3,6-Diaminohexanoate 5,6-aminomutase (MNXR6765_i), EC 5.4.3.3
   (3S)-3,6-diammoniohexanoate <-> (3S,5S)-3,5-diammoniohexanoate  (intracellular)

5. L-erythro-3,5-diaminohexanoate:NAD+ oxidoreductase (deaminating) (MNXR7279_i), EC 1.4.1.11, 1.4.1.-
   H(+) + NADH(2-) + NH4(+) + (5S)-5-amino-3-oxohexanoic acid zwitterion <-> (3S,5S)-3,5-diammoniohexanoate + H2O + NAD(+)  (intracellular)

6. L-3-Aminobutyryl-CoA ammonia-lyase (MNXR8615_i), EC 4.3.1.14
   NH4(+) + crotonoyl-CoA(4-) <-> L-3-aminobutanoyl-CoA(3-)  (intracellular)

Genes: Asuc_1567, Asuc_1566, MetaCyc_GHDX_2188_MONOMER